AGORA2 Escherichia coli 99 0815: Cholesterol metabolism
Organism: Escherichia coli 99 0815
5 reactions and 6 genes.

- Dimethylallyl diphosphate + Isopentenyl diphosphate => Geranyl diphosphate + Diphosphate in the cytosol. Dimethylallyltranstransferase (EC 2.5.1.1), encoded by (BC13_RS06550 or WP_001047341.1) and (WP_000347215.1 or BC13_RS21475) and unknown genes.
- Geranyl diphosphate + Isopentenyl diphosphate => Farnesyl diphosphate + Diphosphate in the cytosol. Geranyltranstransferase (EC 2.5.1.10), encoded by unknown genes and (WP_000347215.1 or BC13_RS21475) and (WP_001047341.1 or BC13_RS06550)) or (WP_000347215.1 or BC13_RS21475).
- Farnesyl diphosphate + Isopentenyl diphosphate => 2-trans,6-trans,10-trans-geranylgeranyl diphosphate(3-) + Diphosphate in the cytosol. Farnesyltranstransferase (EC 2.5.1.29), encoded by BC13_RS06550 or WP_001047341.1.
- Farnesyl diphosphate + Isopentenyl diphosphate => Diphosphate + trans,trans,cis-Geranylgeranyl diphosphate in the cytosol. Farnesyltranstransferase (Trans, Trans, Cis-Geranylgeranyl Diphosphate-Generating) (EC 2.5.1.-), encoded by BC13_RS22790.
- H+ + NADH + O2 + squalene => (S)-2,3-epoxysqualene + H2O + NAD+ in the cytosol. Squalene epoxidase (nad[c]), encoded by WP_000649829.1.

Genes: BC13_RS06550, WP_001047341.1, WP_000347215.1, BC13_RS21475, BC13_RS22790, WP_000649829.1